Valine, leucine, and isoleucine metabolism in Escherichia coli EPECa12
Subsystem of AGORA2 Escherichia coli EPECa12, a genome-scale metabolic model of Escherichia coli EPECa12, version 2.01. It holds 32 reactions and 38 genes.

1. acyl-CoA dehydrogenase (Isobutiryl-CoA), EC 1.3.8.1
   2 isobutyryl-CoA(4-) + O2 => 2 2-Methylprop-2-enoyl-CoA + 2 H2O  (cytosol)
   Genes: BD53_RS22075
   MetaNetX MNXR428

2. (2S)-alpha-Leucine 2,3-aminomutase
   L-leucine <=> (3R)-beta-Leucine  (cytosol)
   Genes: BD53_RS11840

3. dihydroxy-acid dehydratase (2,3-dihydroxy-3-methylbutanoate), EC 4.2.1.9
   (R)-2,3-Dihydroxy-3-methylbutanoate => 3-methyl-2-oxobutanoate + H2O  (cytosol)
   Genes: 670896.3.4376.peg
   MetaNetX MNXR68691

4. 3-methyl-2-oxobutanoate synthase, EC 2.3.3.13, 4.1.3.12
   3-Carboxy-3-hydroxy-4-methylpentanoate + CoA + H+ <=> 3-methyl-2-oxobutanoate + Acetyl-CoA + H2O  (cytosol)
   Genes: 670896.3.60.peg
   MetaNetX MNXR3135

5. Valine Transaminase, EC 2.6.1.42, 2.6.1.6
   2-Oxoglutarate + L-valine <=> 3-methyl-2-oxobutanoate + L-glutamate  (cytosol)
   Genes: 670896.3.4375_18.peg
   KEGG R01214; MetaNetX MNXR96230

6. Valine-pyruvate aminotransferase, reversible, EC 2.6.1.66
   Pyruvate + L-valine <=> 3-methyl-2-oxobutanoate + L-alanine  (cytosol)
   Genes: 670896.3.4096.peg
   MetaNetX MNXR5342

7. Isoleucine Transaminase, EC 2.6.1.42
   2-Oxoglutarate + L-isoleucine <=> 3-methyl-2-oxopentanoate + L-glutamate  (cytosol)
   Genes: 670896.3.4375_18.peg
   Rhea 24804; KEGG R02199; MetaNetX MNXR96228

8. 2-oxoisovalerate dehydrogenase (acylating; 3-methyl-2-oxopentanoate), EC 1.2.1.25
   3-methyl-2-oxopentanoate + CoA + NAD+ => 2-methylbutanoyl-CoA(4-) + CO2 + NADH  (cytosol)
   MetaNetX MNXR79602

9. (S)-2-methylbutanoyl-CoA:oxygen 2,3-oxidoreductase, EC 1.3.8.1
   2 2-methylbutanoyl-CoA(4-) + O2 => 2 2-methylcrotonoyl-CoA(4-) + 2 H2O  (cytosol)
   Genes: BD53_RS22075
   MetaNetX MNXR79601

10. Leucine Transaminase, EC 2.6.1.42, 2.6.1.6, 2.6.1.67
   2-Oxoglutarate + L-leucine <=> 4-methyl-2-oxopentanoate + L-glutamate  (cytosol)
   Genes: 670896.3.4375_18.peg
   Rhea 18324; KEGG R01090; MetaNetX MNXR96229

11. 2-oxoisovalerate dehydrogenase (acylating; 4-methyl-2-oxopentaoate), EC 1.2.1.25
   4-methyl-2-oxopentanoate + CoA + NAD+ <=> CO2 + Isovaleryl-CoA + NADH  (cytosol)
   MetaNetX MNXR3955

12. 3 hydroxyisobutyrate dehydrogenase, EC 1.1.1.31
   3-hydroxy-2-methylpropanoate + NAD+ => 2-methyl-3-oxopropanoate + H+ + NADH  (cytosol)
   Genes: BD53_RS11490
   MetaNetX MNXR2960

13. (2R,3S)-3-methylmalate:NAD+ oxidoreductase
   D-erythro-3-Methylmalate + NAD+ => 2-Oxobutanoate + CO2 + NADH  (cytosol)
   Genes: 670896.3.59.peg

14. (S)-2-Aceto-2-hydroxybutanoate pyruvate-lyase (carboxylating), EC 2.2.1.6
   2-Oxobutanoate + Hydroxy ethyl Thiamin diphosphate <=> (S)-2-Aceto-2-hydroxybutanoate + Thiamine diphosphate  (cytosol)
   Genes: 670896.3.4274_7.peg or 670896.3.4275_6.peg or 670896.3.4373_6.peg or 670896.3.4374_7.peg or 670896.3.64_6.peg or 670896.3.65_7.peg
   MetaNetX MNXR79679

15. (S)-2-Aceto-2-hydroxybutanoate isomerase, EC 1.1.1.86, 5.4.99.3
   (S)-2-Aceto-2-hydroxybutanoate <=> (R)-3-Hydroxy-3-methyl-2-oxopentanoate  (cytosol)
   Genes: (BD53_RS03930 or WP_000024951.1) or (BD53_RS03930 or WP_000024951.1)
   MetaNetX MNXR76597

16. (R)-2,3-Dihydroxy-3-methylpentanoate:NADP+ oxidoreductase, EC 1.1.1.86
   (R)-2,3-Dihydroxy-3-methylpentanoate + NADP+ <=> (R)-3-Hydroxy-3-methyl-2-oxopentanoate + H+ + NADPH  (cytosol)
   Genes: (WP_000024951.1 or BD53_RS03930) or (WP_000024951.1 or BD53_RS03930)
   MetaNetX MNXR83171

17. ketol-acid reductoisomerase (2-Acetolactate), EC 1.1.1.86
   (S)-2-Aceto-2-hydroxybutanoate + H+ + NADPH <=> (R)-2,3-Dihydroxy-3-methylpentanoate + NADP+  (cytosol)
   Genes: 670896.3.4379.peg

18. Dihydroxy-acid dehydratase (2,3-dihydroxy-3-methylpentanoate), EC 4.2.1.9
   (R)-2,3-Dihydroxy-3-methylpentanoate => 3-methyl-2-oxopentanoate + H2O  (cytosol)
   Genes: 670896.3.4376.peg
   MetaNetX MNXR79704

19. pyruvatethiamin diphosphate acetaldehydetransferase, EC 2.2.1.6
   H+ + Pyruvate + Thiamine diphosphate => CO2 + Hydroxy ethyl Thiamin diphosphate  (cytosol)
   Genes: ((BD53_RS22870 or BD53_RS0126320 or BD53_RS04440 or BD53_RS03955 or WP_001252744.1) and (BD53_RS22875 or BD53_RS04435 or BD53_RS03960)) or (BD53_RS22705 or WP_000003820.1) or (WP_001387298.1 or WP_000168480.1)
   MetaNetX MNXR73600

20. 2-Acetolactate pyruvate-lyase (carboxylating), EC 2.2.1.6
   (S)-2-Acetolactate + Thiamine diphosphate <=> Hydroxy ethyl Thiamin diphosphate + Pyruvate  (cytosol)
   Genes: 670896.3.4274_7.peg or 670896.3.4275_6.peg or 670896.3.4373_6.peg or 670896.3.4374_7.peg or 670896.3.64_6.peg or 670896.3.65_7.peg
   MetaNetX MNXR70454

21. acetolactate synthase, EC 2.2.1.6
   H+ + 2 Pyruvate => (S)-2-Acetolactate + CO2  (cytosol)
   Genes: WP_001387298.1 or WP_000168480.1
   MetaNetX MNXR68259

22. (S)-2-Acetolactate isomerase, EC 5.4.99.3, 1.1.1.86
   (S)-2-Acetolactate <=> 2-Oxo-3-hydroxyisovalerate  (cytosol)
   Genes: 670896.3.4379.peg
   MetaNetX MNXR74397

23. ketol-acid reductoisomerase (2,3-dihydroxy-3-methylbutanoate), EC 1.1.1.86
   (R)-2,3-Dihydroxy-3-methylbutanoate + NADP+ <=> 2-Oxo-3-hydroxyisovalerate + H+ + NADPH  (cytosol)
   Genes: 670896.3.4379.peg
   MetaNetX MNXR74267

24. ketol-acid reductoisomerase (2,3-dihydroxy-3-methylbutanoate), EC 1.1.1.86
   (R)-2,3-Dihydroxy-3-methylbutanoate + NADP+ <=> (S)-2-Acetolactate + H+ + NADPH  (cytosol)
   Genes: 670896.3.4379.peg
   MetaNetX MNXR69294

25. Lipoamide synthase, EC 1.2.4.1
   S-Acetyldihydrolipoamide + Thiamine diphosphate => Hydroxy ethyl Thiamin diphosphate + lipoamide  (cytosol)
   Genes: WP_000003820.1 or BD53_RS22705
   MetaNetX MNXR79609

26. 3-isopropylmalate dehydrogenase (EC 1.1.1.85)
   3-Carboxy-2-hydroxy-4-methylpentanoate + NAD+ <=> 3-Carboxy-4-methyl-2-oxopentanoate + H+ + NADH  (cytosol)
   Genes: 670896.3.59.peg
   MetaNetX MNXR3132

27. 2-Oxo-4-methyl-3-carboxypentanoate decarboxylation, EC 1.1.1.85
   3-Carboxy-4-methyl-2-oxopentanoate + H+ => 4-methyl-2-oxopentanoate + CO2  (cytosol)
   MetaNetX MNXR3962

28. 3-isopropylmalate dehydratase, EC 4.2.1.33
   3-Carboxy-2-hydroxy-4-methylpentanoate <=> 2-Isopropylmaleate + H2O  (cytosol)
   Genes: 670896.3.57_16.peg or 670896.3.58_15.peg
   MetaNetX MNXR3134

29. 2-isopropylmalate hydratase, EC 4.2.1.33
   2-Isopropylmaleate + H2O <=> 3-Carboxy-3-hydroxy-4-methylpentanoate  (cytosol)
   Genes: 670896.3.57_16.peg or 670896.3.58_15.peg
   MetaNetX MNXR3133

30. 2-Methylacetyl-CoA thiolase, EC 2.3.1.16
   2-methylacetoacetyl-CoA(4-) + CoA => Acetyl-CoA + Propanoyl-CoA  (cytosol)
   Genes: BD53_RS03590 or BD53_RS11485 or BD53_RS12035 or WP_000531954.1 or WP_000438729.1
   MetaNetX MNXR342

31. Methylmalonyl Coenzyme A Decarboxylase, EC 4.1.1.9
   H+ + (S)-methylmalonyl-CoA(5-) => CO2 + Propanoyl-CoA  (cytosol)
   Genes: WP_000122080.1 or BD53_RS08630
   MetaNetX MNXR74464

32. (2R,3S)-2-methylmalyl-CoA hydro-lyase (2-methylfumaryl-CoA-forming)
   L-erythro-3-Methylmalyl-CoA <=> H2O + H+ + Mesaconyl-CoA  (cytosol)
   Genes: BD53_RS11490

Genes: WP_000024951.1, BD53_RS03930, 670896.3.60.peg, 670896.3.4274_7.peg, 670896.3.4275_6.peg, 670896.3.4373_6.peg, 670896.3.4374_7.peg, 670896.3.64_6.peg, 670896.3.65_7.peg, WP_001387298.1, WP_000168480.1, BD53_RS22870, BD53_RS0126320, BD53_RS04440, BD53_RS03955, WP_001252744.1, BD53_RS22875, BD53_RS04435, BD53_RS03960, BD53_RS22705, WP_000003820.1, BD53_RS22075, 670896.3.4379.peg, BD53_RS11840, 670896.3.4376.peg, BD53_RS11490, 670896.3.4375_18.peg, 670896.3.59.peg, 670896.3.57_16.peg, 670896.3.58_15.peg, BD53_RS03590, BD53_RS11485, BD53_RS12035, WP_000531954.1, WP_000438729.1, WP_000122080.1, BD53_RS08630, 670896.3.4096.peg